Pyrimidine metabolism in an organism or community that the file does not name
Subsystem of SRR9205980.asm1 (Gibbons-Lab/2021_microbiome_course_data), a genome-scale metabolic model of an organism or community that the file does not name. It holds 17 reactions and 5 genes.
The model file names no subsystems; reactions are grouped by the subsystem or pathway that their identifiers have in BiGG, VMH, KEGG or MetaCyc, so a group may be only a fragment of its pathway.

- Cytidine + DATP → CMP + DADP + H+ in the cytosol. DATP:cytidine 5'-phosphotransferase (EC 2.7.1.48), encoded by k141_48_343.
- DATP + Uridine → DADP + H+ + UMP in the cytosol. DATP:uridine 5'-phosphotransferase (EC 2.7.1.48), encoded by k141_48_343.
- DCMP + H2O + H+ → DUMP + Ammonium in the cytosol. DCMP deaminase (EC 3.5.4.12), encoded by k141_31_108.
- Cytidine + DCTP → CMP + DCDP + H+ in the cytosol. DCTP:cytidine 5'-phosphotransferase (EC 2.7.1.48), encoded by k141_48_343.
- DCTP + Uridine → DCDP + H+ + UMP in the cytosol. DCTP:uridine 5'-phosphotransferase (EC 2.7.1.48), encoded by k141_48_343.
- Cytidine + DGTP → CMP + DGDP + H+ in the cytosol. DGTP:cytidine 5'-phosphotransferase (EC 2.7.1.48), encoded by k141_48_343.
- DGTP + Uridine → DGDP + H+ + UMP in the cytosol. DGTP:uridine 5'-phosphotransferase (EC 2.7.1.48), encoded by k141_48_343.
- 5,6-dihydrouracil + H2O → N-Carbamoyl-beta-alanine + H+ in the cytosol. Dihydropyrimidinase (EC 3.5.2.2), encoded by k141_1_12.
- Cytidine + DTTP → CMP + DTDP + H+ in the cytosol. DTTP:cytidine 5'-phosphotransferase (EC 2.7.1.48), encoded by k141_48_343.
- DTTP + Uridine → DTDP + H+ + UMP in the cytosol. DTTP:uridine 5'-phosphotransferase (EC 2.7.1.48), encoded by k141_48_343.
- Cytidine + DUTP ⇌ CMP + DUDP + H+ in the cytosol. DUTP:cytidine 5'-phosphotransferase (EC 2.7.1.48), encoded by k141_48_343.
- DUTP + Uridine → DUDP + H+ + UMP in the cytosol. DUTP:uridine 5'-phosphotransferase (EC 2.7.1.48), encoded by k141_48_343.
- Cytidine + UTP → CMP + H+ + UDP in the cytosol. UTP:cytidine 5'-phosphotransferase (EC 2.7.1.48), encoded by k141_48_343.
- Uridine + UTP → H+ + UDP + UMP in the cytosol. UTP:uridine 5'-phosphotransferase (EC 2.7.1.48), encoded by k141_48_343.
- Cytidine + ITP → CMP + H+ + IDP in the cytosol. ITP:cytidine 5'-phosphotransferase (EC 2.7.1.48), encoded by k141_47_32 or k141_48_343.
- H+ + IDP + Phosphoenolpyruvate → ITP + Pyruvate in the cytosol. Pyruvate kinase(5) (EC 2.7.1.40), encoded by k141_25_57.
- ITP + Uridine → H+ + IDP + UMP in the cytosol. Uridine kinase (ITP:Uridine) (EC 2.7.1.48), encoded by k141_47_32 or k141_48_343.